Cardiolipin Biosynthesis CL(14:0/16:0/20:4(8Z,11Z,14Z,17Z)/20:5(5Z,8Z,11Z,14Z,17Z)) (SMP0082897, PW083915)

Organism: Caenorhabditis elegans
Category: Metabolic

Steps
1. NADH + Dihydroxyacetone phosphate + Hydrogen Ion => NAD + Glycerol 3-phosphate; enzyme: Glycerol-3-phosphate dehydrogenase [NAD(+)], cytoplasmic (gpdh-2)
2. Tetradecanoyl-CoA + Glycerol 3-phosphate => Coenzyme A + LPA(14:0/0:0); enzyme: Probable glycerol-3-phosphate acyltransferase, mitochondrial (acl-6)
3. Palmityl-CoA + LPA(14:0/0:0) => Coenzyme A + PA(14:0/16:0); enzyme: Putative 1-acyl-sn-glycerol-3-phosphate acyltransferase acl-1 (acl-1)
4. Transport: PA(14:0/16:0) [Mitochondrial Outer Membrane] => PA(14:0/16:0) [Mitochondrial Inner Membrane]
5. Cytidine triphosphate + PA(14:0/16:0) => CDP-DG(14:0/16:0) + Pyrophosphate; enzyme: Phosphatidate cytidylyltransferase (cdgs-1); EC 2.7.7.41
6. CDP-DG(14:0/16:0) + Glycerol 3-phosphate => PGP(14:0/16:0) + Cytidine monophosphate; enzyme: CDP-diacylglycerol--glycerol-3-phosphate 3-phosphatidyltransferase (pgs-1); EC 2.7.8.5
7. PGP(14:0/16:0) + Water => PG(14:0/16:0) + Phosphate; enzyme: Uncharacterized protein (F13D11.3)
8. PG(14:0/16:0) + CDP-DG(20:4(8Z,11Z,14Z,17Z)/20:5(5Z,8Z,11Z,14Z,17Z)) => Cytidine monophosphate + CL(14:0/16:0/20:4(8Z,11Z,14Z,17Z)/20:5(5Z,8Z,11Z,14Z,17Z)); enzyme: Probable cardiolipin synthase (CMP-forming) (crls-1)

Linked pathways
Glycolysis via Dihydroxyacetone phosphate

Proteins
Probable glycerol-3-phosphate dehydrogenase 2 (gpdh-2, P34517); Probable cardiolipin synthase (CMP-forming) (crls-1, O01916); Uncharacterized protein (F13D11.3, Q19388); CDP-diacylglycerol--glycerol-3-phosphate 3-phosphatidyltransferase (pgs-1, Q9BL79); Phosphatidate cytidylyltransferase (cdgs-1, P53439); Putative 1-acyl-sn-glycerol-3-phosphate acyltransferase acl-1 (acl-1, Q93841); Probable glycerol-3-phosphate acyltransferase, mitochondrial (acl-6, Q22949)

Metabolites
CDP-DG(14:0/16:0); CDP-DG(20:4(8Z,11Z,14Z,17Z)/20:5(5Z,8Z,11Z,14Z,17Z)); CL(14:0/16:0/20:4(8Z,11Z,14Z,17Z)/20:5(5Z,8Z,11Z,14Z,17Z)); Coenzyme A; Cytidine monophosphate; Cytidine triphosphate; Dihydroxyacetone phosphate; Glycerol 3-phosphate; Hydrogen Ion; LPA(14:0/0:0); NAD; NADH; PA(14:0/16:0); PG(14:0/16:0); PGP(14:0/16:0); Palmityl-CoA; Phosphate; Pyrophosphate; Tetradecanoyl-CoA; Water

Summary
Cardiolipin (CL) is an important component of the inner mitochondrial membrane where it constitutes about 20% of the total lipid composition. It is essential for the optimal function of numerous enzymes that are involved in mitochondrial energy metabolism (Wikipedia). Cardiolipin biosynthesis occurs mainly in the mitochondria, but there also exists an alternative synthesis route for CDP-diacylglycerol that takes place in the endoplasmic reticulum. This second route may supplement this pathway. All membrane-localized enzymes are coloured dark green in the image. First, dihydroxyacetone phosphate (or glycerone phosphate) from glycolysis is used by the cytosolic enzyme glycerol-3-phosphate dehydrogenase [NAD(+)] to synthesize sn-glycerol 3-phosphate. Second, the mitochondrial outer membrane enzyme glycerol-3-phosphate acyltransferase esterifies an acyl-group to the sn-1 position of sn-glycerol 3-phosphate to form 1-acyl-sn-glycerol 3-phosphate (lysophosphatidic acid or LPA). Third, the enzyme 1-acyl-sn-glycerol-3-phosphate acyltransferase converts LPA into phosphatidic acid (PA or 1,2-diacyl-sn-glycerol 3-phosphate) by esterifying an acyl-group to the sn-2 position of the glycerol backbone. PA is then transferred to the inner mitochondrial membrane to continue cardiolipin synthesis. Fourth, magnesium-dependent phosphatidate cytidylyltransferase catalyzes the conversion of PA into CDP-diacylglycerol. Fifth, CDP-diacylglycerol--glycerol-3-phosphate 3-phosphatidyltransferase synthesizes phosphatidylglycerophosphate (PGP). Sixth, phosphatidylglycerophosphatase and protein-tyrosine phosphatase dephosphorylates PGP to form phosphatidylglycerol (PG). Last, cardiolipin synthase catalyzes the synthesis of cardiolipin by transferring a phosphatidyl group from a second CDP-diacylglycerol to PG.

References
PMID 22409430, PMID 28978773, PMID 26121959